GCA_000026225.1 (dienerlab/2026_strain_course): heptadecane biosynthesis
Organism: an organism or community that the file does not name
4 reactions and 1 gene.

1. myristate-[acyl-carrier-protein] ligase, EC 6.2.1.20
   ATP + ACP + Myristic acid -> PPi + H+ + AMP + Myristoyl-ACP  (cytosol)
   Genes: CU928158_2_2637

2. laurate-[acyl-carrier-protein] ligase, EC 6.2.1.20
   ATP + ACP + ddca -> PPi + H+ + AMP + Dodecanoyl-ACP  (cytosol)
   Genes: CU928158_2_2637

3. acyl-[acyl-carrier-protein] synthetase  (n-C10:0), EC 6.2.1.20
   ATP + ACP + Decanoate -> PPi + H+ + AMP + Decanoyl-ACP  (cytosol)
   Genes: CU928158_2_2637

4. acyl-[acyl-carrier-protein] synthetase  (n-C8:0), EC 6.2.1.20
   ATP + ACP + octanoate -> PPi + H+ + AMP + Octanoyl-ACP  (cytosol)
   Genes: CU928158_2_2637